blankName (saracardoso/Metabolic_Models): Vitamin D metabolism
Organism: Homo sapiens
28 reactions and 10 genes.

1. MAR02117, EC 1.14.13.-
   H+ + NADPH + O2 + vitamin D3 -> calcidiol + H2O + NADP+  (mitochondria)
   Genes: CYP2E1 or CYP27A1
   Evidence: PMID 7937829 Closed in the default model.

2. MAR02138, EC 1.14.13.126
   calcidiol + H+ + NADPH + O2 -> (24R)-24,25-dihydroxycalciol + H2O + NADP+  (mitochondria)
   Genes: CYP24A1
   Evidence: PMID 12466393, 12485911

3. MAR02140, EC 1.14.13.126
   (24R)-24,25-dihydroxycalciol + H+ + NADH + O2 -> calcitetrol + H2O + NAD+  (mitochondria)
   Genes: CYP24A1 Closed in the default model.

4. MAR02143, EC 1.14.13.-
   calcitetrol + H+ + NADPH + O2 -> 24-oxo-1alpha,25-dihydroxyvitamin D3 + 2 H2O + NADP+  (mitochondria)
   Genes: COQ6 or CYP2E1 or CYP4V2

5. MAR02145, EC 1.14.13.-
   24-oxo-1alpha,25-dihydroxyvitamin D3 + H+ + NADPH + O2 -> 24-oxo-1alpha,23,25-trihydroxyvitamin D3 + H2O + NADP+  (mitochondria)
   Genes: COQ6 or CYP2E1 or CYP4V2
   Evidence: PMID 11012668

6. MAR08006
   (24R)-24,25-dihydroxycalciol + H+ + NADPH + O2 -> calcitetrol + H2O + NADP+  (mitochondria) Closed in the default model.

7. RE1309M, EC 3.4.24.16
   (24R)-24,25-dihydroxycalciol + H+ + NADH + O2 -> 23S,25,26-trihydroxyvitamin D3 + H2O + NAD+  (mitochondria)
   Genes: CYP24A1
   Evidence: PMID 11012668

8. MAR02134, EC 1.14.13.-
   23S,25,26-trihydroxyvitamin D3 + O2 -> 25-hydroxyvitamin D3-26,23-lactol + H2O2  (mitochondria)
   Genes: COQ6 or CYP2E1 or CYP4V2
   Evidence: PMID 11012668

9. MAR02136, EC 1.14.13.-
   25-hydroxyvitamin D3-26,23-lactol + O2 -> 25-hydroxyvitamin D3-26,23-lactone + H2O2  (mitochondria)
   Genes: COQ6 or CYP2E1 or CYP4V2
   Evidence: PMID 11012668

10. MAR08008
   calcidiol + H+ + NADPH + O2 -> calcitriol + H2O + NADP+  (mitochondria)
   Genes: LRP2 and CUBN and CYP27B1 and GC Closed in the default model.

11. MAR02130, EC 1.14.13.-
   23s,25-dihydroxyvitamin D3 + H2O + NADP+ -> calcidiol + H+ + NADPH + O2  (mitochondria)
   Genes: COQ6 or CYP2E1 or CYP4V2
   Evidence: PMID 11012668 Closed in the default model.

12. MAR02132, EC 1.14.13.-
   23s,25-dihydroxyvitamin D3 + H+ + NADH + O2 -> 23S,25,26-trihydroxyvitamin D3 + H2O + NAD+  (mitochondria)
   Genes: COQ6 or CYP2E1 or CYP4V2
   Evidence: PMID 11012668 Closed in the default model.

13. MAR07996, EC 1.14.13.15
   H+ + NADPH + O2 + vitamin D2 -> 25-hydroxyvitamin D2 + H2O + NADP+  (mitochondria)
   Genes: CYP27A1

14. MAR07999, EC 1.14.13.126
   25-hydroxyvitamin D2 + H+ + NADPH + O2 -> 24R,25-dihyoxyvitamin D2 + H2O + NADP+  (mitochondria)
   Genes: CYP24A1

15. MAR08004
   25-hydroxyvitamin D2 + H+ + NADPH + O2 -> 1-alpha,25-dihydroxyvitamin D2 + H2O + NADP+  (mitochondria)
   Genes: LRP2 and CUBN and CYP27B1 and GC Closed in the default model.

16. MAR08011
   previtamin D3 -> provitamin D3  (cytosol) Closed in the default model.

17. MAR02114
   provitamin D3 -> vitamin D3  (cytosol)

18. MAR02115, EC 1.14.13.159
   H+ + NADPH + O2 + vitamin D3 -> calcidiol + H2O + NADP+  (cytosol)
   Genes: CYP2R1
   Evidence: PMID 15465040, 7937829

19. MAR02118, EC 1.14.13.13
   calcidiol + H+ + NADPH + O2 -> calcitriol + H2O + NADP+  (cytosol)
   Genes: LRP2 and CUBN and CYP27B1 and GC
   Evidence: PMID 11856765, 12855575

20. MAR02129, EC 1.14.13.-
   calcidiol + H+ + NADPH + O2 -> 23s,25-dihydroxyvitamin D3 + H2O + NADP+  (cytosol)
   Genes: COQ6 or CYP2E1 or CYP4V2
   Evidence: PMID 11012668

21. MAR02131, EC 1.14.13.-
   23s,25-dihydroxyvitamin D3 + H+ + NADH + O2 -> 23S,25,26-trihydroxyvitamin D3 + H2O + NAD+  (cytosol)
   Genes: COQ6 or CYP2E1 or CYP4V2
   Evidence: PMID 11012668

22. MAR02133, EC 1.14.13.-
   23S,25,26-trihydroxyvitamin D3 + O2 -> 25-hydroxyvitamin D3-26,23-lactol + H2O2  (cytosol)
   Genes: COQ6 or CYP2E1 or CYP4V2
   Evidence: PMID 11012668

23. MAR02135, EC 1.14.13.-
   25-hydroxyvitamin D3-26,23-lactol + O2 -> 25-hydroxyvitamin D3-26,23-lactone + H2O2  (cytosol)
   Genes: COQ6 or CYP2E1 or CYP4V2
   Evidence: PMID 11012668

24. MAR02137, EC 1.14.13.126
   calcidiol + H+ + NADPH + O2 -> (24R)-24,25-dihydroxycalciol + H2O + NADP+  (cytosol)
   Genes: CYP24A1
   Evidence: PMID 12466393, 12485911

25. MAR02139, EC 1.14.13.126
   (24R)-24,25-dihydroxycalciol + H+ + NADH + O2 -> calcitetrol + H2O + NAD+  (cytosol)
   Genes: CYP24A1

26. MAR02142, EC 1.14.13.-
   calcitetrol + H+ + NADPH + O2 -> 24-oxo-1alpha,25-dihydroxyvitamin D3 + 2 H2O + NADP+  (cytosol)
   Genes: COQ6 or CYP2E1 or CYP4V2

27. MAR02144, EC 1.14.13.-
   24-oxo-1alpha,25-dihydroxyvitamin D3 + H+ + NADPH + O2 -> 24-oxo-1alpha,23,25-trihydroxyvitamin D3 + H2O + NADP+  (cytosol)
   Genes: COQ6 or CYP2E1 or CYP4V2
   Evidence: PMID 11012668

28. MAR08014
   previtamin D3 -> vitamin D3  (cytosol) Closed in the default model.